Terpenoid backbone biosynthesis in Microbacterium sp. Leaf179
Subsystem of Microbacterium sp. Leaf179 (dtriadis/ModelSEEDpy), a genome-scale metabolic model of Microbacterium sp. Leaf179. It holds 15 reactions and 11 genes.
The model file names no subsystems; reactions are grouped by the subsystem or pathway that their identifiers have in BiGG, VMH, KEGG or MetaCyc, so a group may be only a fragment of its pathway.

reaction | equation | compartment | EC | gene rule | PMID
rxn03958_c0: 1-Deoxy-D-xylulose-5-phosphate isomeroreductase | NADP + 2-C-methyl-D-erythritol4-phosphate <-> NADPH + H+ + 1-deoxy-D-xylulose5-phosphate | cytosol | 1.1.1.267 | ASF96_RS06045 | -
rxn01501_c0: (R)-Mevalonate:NADP+ oxidoreductase (CoA acylating) | 2 NADPH + 2 H+ + HMG-CoA -> 2 NADP + CoA + Mevalonic acid | cytosol | 1.1.1.34 | ASF96_RS15310 | -
rxn08352_c0: 1-hydroxy-2-methyl-2-(E)-butenyl 4-diphosphate reductase (dmpp) | NADH + H+ + 1-Hydroxy-2-methyl-2-butenyl 4-diphosphate -> H2O + NAD + DMAPP | cytosol | 1.17.1.2 | ASF96_RS11660 | -
rxn00830_c0: Isopentenyl-diphosphate delta3-delta2-isomerase | Isopentenyldiphosphate <-> DMAPP | cytosol | 5.3.3.2 | ASF96_RS12070 | -
rxn01213_c0: Dimethylallyl-diphosphate:isopentenyl-diphosphate | Isopentenyldiphosphate + DMAPP -> PPi + H+ + Geranyldiphosphate | cytosol | 2.5.1.1 | - | -
rxn16110_c0: geranyl-diphosphate:isopentenyl-diphosphate transtransferase (adding 7 isopentenyl units) | 7 Isopentenyldiphosphate + Geranyldiphosphate -> 7 PPi + 7 H+ + Solanesyl diphosphate | cytosol | 2.5.1.84 | ASF96_RS10550 | -
rxn14126_c0: Z-farnesyl diphosphate synthase | Isopentenyldiphosphate + Geranyldiphosphate -> PPi + H+ + (2Z,6E)-Farnesyl diphosphate | cytosol | 2.5.1.68 | ASF96_RS11615 | -
rxn16106_c0: (2Z,6E)-farnesyl-diphosphate:isopentenyl-diphosphate farnesylcistransferase (adding 7 isopentenyl units) | 7 Isopentenyldiphosphate + (2Z,6E)-Farnesyl diphosphate -> 7 PPi + 7 H+ + (2Z,6Z,10Z,14Z,18Z,22Z,26Z,30Z,34E)-Decaprenyl diphosphate | cytosol | 2.5.1.86 | ASF96_RS14950 | -
rxn01466_c0: Geranyl-diphosphate:isopentenyl-diphosphate geranyltrans-transferase | Isopentenyldiphosphate + Geranyldiphosphate -> PPi + H+ + Farnesyldiphosphate | cytosol | 2.5.1.10 | - | -
rxn01486_c0: trans,trans-Farnesyl-diphosphate:isopentenyl-diphosphate farnesyltranstransferase | Isopentenyldiphosphate + Farnesyldiphosphate -> PPi + H+ + Geranylgeranyl diphosphate | cytosol | 2.5.1.29 | ASF96_RS07115 or ASF96_RS12065 | -
rxn03907_c0: CTP: 2-C-Methyl-D-erythritol 4-phosphate cytidylyltransferase | CTP + 2-C-methyl-D-erythritol4-phosphate -> PPi + 4--cytidine5-diphospho-2-C-methyl-D-erythritol | cytosol | 2.7.7.60 | ASF96_RS08825 | -
rxn03908_c0: ATP:4-(Cytidine 5'-diphospho)-2-C-methyl-D-erythritol 2-phosphotransferase | ATP + 4--cytidine5-diphospho-2-C-methyl-D-erythritol -> ADP + H+ + 2-phospho-4--cytidine5-diphospho-2-C-methyl-D-erythritol | cytosol | 2.7.1.148 | ASF96_RS07720 | -
rxn03910_c0: 2-Phospho-4-(cytidine 5'-diphospho)-2-C-methyl-D-erythritol CMP-lyase (cyclizing) | 2-phospho-4--cytidine5-diphospho-2-C-methyl-D-erythritol <-> CMP + 2-C-methyl-D-erythritol2-4-cyclodiphosphate | cytosol | 4.6.1.12 | ASF96_RS08825 | -
rxn04113_c0: isopentenyl-diphosphate:NAD(P)+ oxidoreductase | NADPH + H+ + 1-Hydroxy-2-methyl-2-butenyl 4-diphosphate -> H2O + NADP + Isopentenyldiphosphate | cytosol | 1.17.1.2 | ASF96_RS11660 | -
rxn04308_c0: (2E,6E)-farnesyl-diphosphate:isopentenyl-diphosphate cistransferase (adding 8 isopentenyl units) | 7 Isopentenyldiphosphate + trans,trans,cis-Geranylgeranyl diphosphate -> 7 PPi + 7 H+ + Bactoprenyl diphosphate | cytosol | 2.5.1.31 | - | -

Genes: ASF96_RS07115, ASF96_RS12065, ASF96_RS06045, ASF96_RS12070, ASF96_RS15310, ASF96_RS08825, ASF96_RS07720, ASF96_RS11660, ASF96_RS10550, ASF96_RS14950, ASF96_RS11615